1496.6009.PATRIC.KEGGprot.bhi (csbl/cdifficile_diet_interactions): Riboflavin metabolism
Organism: an organism or community that the file does not name
10 reactions and 16 genes.
The model file names no subsystems; reactions are grouped by the subsystem or pathway that their identifiers have in BiGG, VMH, KEGG or MetaCyc, so a group may be only a fragment of its pathway.
Identifiers like fpd:CTM68_09610 are KEGG genes, often of other species, which seem to stand in for this genome's matching genes.

- 5-Amino-6--5-phosphoribitylaminouracil + H2O => 4--1-D-Ribitylamino-5-aminouracil + Phosphate in the cytosol. 5-amino-6-(5-phosphoribitylamino)uracil phosphatase (EC 3.1.3.-, 3.1.3.104), encoded by fpd:CTM68_09610 or bha:BH0497 or sje:AAV35_001515 or ebm:SG0102_09960 or vhl:BME96_15615 or erm:EYR00_04730 or bso:BSNT_06749.
- 4--1-D-Ribitylamino-5-aminouracil + 3-4-dihydroxy-2-butanone4-phosphate => 2 H2O + Phosphate + H+ + 6-7-Dimethyl-8--1-D-ribityllumazine in the cytosol. 5-amino-6-(D-ribitylamino)uracil butanedionetransferase (EC 2.5.1.78), encoded by cdf:CD630_16970.
- 2 6-7-Dimethyl-8--1-D-ribityllumazine + H+ => Riboflavin + 4--1-D-Ribitylamino-5-aminouracil in the cytosol. 6,7-Dimethyl-8-(1-D-ribityl)lumazine:6,7-dimethyl-8-(1-D-ribityl) (EC 2.5.1.9), encoded by cdf:CD630_16990.
- Riboflavin + ATP <=> ADP + FMN in the cytosol. ATP:riboflavin 5'-phosphotransferase (EC 2.7.1.26), encoded by sbr:SY1_23010 or cdf:CD630_13150 or fpla:A4U99_08190 or fsa:C5Q98_01020.
- ATP + FMN => PPi + FAD in the cytosol. ATP:FMN adenylyltransferase (EC 2.7.7.2), encoded by sbr:SY1_23010 or cdf:CD630_13150 or fpla:A4U99_08190 or fsa:C5Q98_01020.
- H2O + FMN => Phosphate + H+ + Riboflavin in the cytosol. Fmn Hydrolase (EC 3.1.3.-, 3.1.3.102, 3.1.3.2), encoded by ebm:SG0102_09960 or erm:EYR00_04730.
- D-Ribulose5-phosphate => 3-4-dihydroxy-2-butanone4-phosphate + Formate + H+ in the cytosol. 3,4-Dihydroxy-2-butanone 4-phosphate synthase (EC 4.1.99.12), encoded by cdf:CD630_16980.
- 3 H2O + GTP => 2,5-Diamino-6-(5'-phosphoribosylamino)-4-pyrimidineone + PPi + Formate + 3 H+ in the cytosol. GTP 7,8-8,9-dihydrolase (diphosphate-forming) (EC 3.5.4.25), encoded by cdf:CD630_16980 or arn:CGK93_10245.
- H2O + H+ + 2,5-Diamino-6-(5'-phosphoribosylamino)-4-pyrimidineone => 5-Amino-6--5-phosphoribosylaminouracil + NH3 in the cytosol. 2,5-Diamino-6-hydroxy-4-(5-phosphoribosylamino)-pyrimidine 2-aminohydrolase (EC 3.5.4.26), encoded by cdf:CD630_17000.
- NADP + 5-Amino-6--5-phosphoribitylaminouracil <=> NADPH + H+ + 5-Amino-6--5-phosphoribosylaminouracil in the cytosol. 5-Amino-6-(5-Phosphoribitylamino)Uracil:Nadp+ 1'-Oxidoreductase (EC 1.1.1.193), encoded by cdf:CD630_17000.